A KEGG organism pathway
Organism: Listeria monocytogenes J1-220 (serotype 4b) (Prokaryotes > Bacteria > Bacilli > Listeria)
Derived from the reference map by orthology, which does not show that the pathway is active here.
Only part of this genome's gene assignments is listed here. (part 1 of 2)

Reaction sequence 1:
1. Uroporphyrinogen III => Precorrin 2. 2 S-Adenosyl-L-methionine + Uroporphyrinogen III <=> 2 S-Adenosyl-L-homocysteine + Precorrin 2 (R03194, EC 2.1.1.107). Catalysed by uroporphyrinogen III methyltransferase / synthase: cobA (LM1816_17880).
2. Precorrin 2 => Sirohydrochlorin. Precorrin 2 + NAD+ <=> Sirohydrochlorin + NADH + H+ (R03947, EC 1.3.1.76). Catalysed by precorrin-2 dehydrogenase: LM1816_05915.
3. Sirohydrochlorin => Cobalt-sirohydrochlorin. Sirohydrochlorin + Cobalt ion <=> Cobalt-sirohydrochlorin + 2 H+ (R05807, EC 4.99.1.3). Catalysed by sirohydrochlorin cobaltochelatase: LM1816_17875.
4. Cobalt-sirohydrochlorin => Cobalt-factor III. Cobalt-sirohydrochlorin + S-Adenosyl-L-methionine <=> Cobalt-factor III + S-Adenosyl-L-homocysteine (R05808, EC 2.1.1.151). Catalysed by precorrin-2/cobalt-factor-2 C20-methyltransferase: LM1816_08458.
5. Cobalt-factor III => Cobalt-precorrin 4. S-Adenosyl-L-methionine + Cobalt-factor III + Reduced acceptor <=> S-Adenosyl-L-homocysteine + Cobalt-precorrin 4 + Acceptor (R11580, EC 2.1.1.272). Catalysed by precorrin-3B C17-methyltransferase / cobalt-factor III methyltransferase: cobJ (LM1816_08428).
6. Cobalt-precorrin 4 => Cobalt-precorrin 5A. Cobalt-precorrin 4 + S-Adenosyl-L-methionine <=> Cobalt-precorrin 5A + S-Adenosyl-L-homocysteine (R05810, EC 2.1.1.271). Catalysed by precorrin-4/cobalt-precorrin-4 C11-methyltransferase: LM1816_08418.
7. Cobalt-precorrin 5A => Cobalt-precorrin 5B. Cobalt-precorrin 5A + H2O <=> Cobalt-precorrin 5B + Acetaldehyde (R07772, EC 3.7.1.12). Catalysed by cobalt-precorrin 5A hydrolase: cbiG (LM1816_08423).
8. Cobalt-precorrin 5B => Cobalt-precorrin 6. Cobalt-precorrin 5B + S-Adenosyl-L-methionine <=> Cobalt-precorrin 6 + S-Adenosyl-L-homocysteine (R07773, EC 2.1.1.195). Catalysed by cobalt-precorrin-5B (C1)-methyltransferase: LM1816_08403.
9. Cobalt-precorrin 6 => Cobalt-dihydro-precorrin 6. Cobalt-precorrin 6 + NADH + H+ <=> Cobalt-dihydro-precorrin 6 + NAD+ (R05812, EC 1.3.1.106). Catalysed by precorrin-6A/cobalt-precorrin-6A reductase: cobK (LM1816_08433).
10. Cobalt-dihydro-precorrin 6 => Cobalt-precorrin 7. Cobalt-dihydro-precorrin 6 + S-Adenosyl-L-methionine <=> Cobalt-precorrin 7 + S-Adenosyl-L-homocysteine + CO2 (R07774, EC 2.1.1.196). Catalysed by cobalt-precorrin-6B (C15)-methyltransferase: LM1816_08413.
11. Cobalt-precorrin 7 => Cobalt-precorrin 8. Cobalt-precorrin 7 + S-Adenosyl-L-methionine <=> Cobalt-precorrin 8 + S-Adenosyl-L-homocysteine (R07775, EC 2.1.1.289). Catalysed by cobalt-precorrin-7 (C5)-methyltransferase: LM1816_08408.
12. Cobalt-precorrin 8 <=> Cobyrinate (R05814, EC 5.4.99.60). Catalysed by precorrin-8X/cobalt-precorrin-8 methylmutase: LM1816_08398.
13. Cobyrinate => Cob(II)yrinate a,c diamide. Cobyrinate + 2 L-Glutamine + 2 ATP + 2 H2O <=> Cob(II)yrinate a,c diamide + 2 L-Glutamate + 2 ADP + 2 Orthophosphate (R05815, EC 6.3.5.11). Catalysed by cobyrinic acid a,c-diamide synthase: LM1816_18660.

Reaction sequence 2:
1. Chorismate <=> Isochorismate (R01717, EC 5.4.4.2). Catalysed by menaquinone-specific isochorismate synthase: LM1816_09777.
2. Isochorismate => 2-Succinyl-5-enolpyruvyl-6-hydroxy-3-cyclohexene-1-carboxylate. Isochorismate + 2-Oxoglutarate <=> 2-Succinyl-5-enolpyruvyl-6-hydroxy-3-cyclohexene-1-carboxylate + CO2 (R08165, EC 2.2.1.9). Catalysed by 2-succinyl-5-enolpyruvyl-6-hydroxy-3-cyclohexene-1-carboxylate synthase: menD (LM1816_09772).
3. 2-Succinyl-5-enolpyruvyl-6-hydroxy-3-cyclohexene-1-carboxylate => (1R,6R)-6-Hydroxy-2-succinylcyclohexa-2,4-diene-1-carboxylate. 2-Succinyl-5-enolpyruvyl-6-hydroxy-3-cyclohexene-1-carboxylate <=> (1R,6R)-6-Hydroxy-2-succinylcyclohexa-2,4-diene-1-carboxylate + Pyruvate (R08166, EC 4.2.99.20). Catalysed by 2-succinyl-6-hydroxy-2,4-cyclohexadiene-1-carboxylate synthase: menH (LM1816_09767).
4. (1R,6R)-6-Hydroxy-2-succinylcyclohexa-2,4-diene-1-carboxylate => 2-Succinylbenzoate. 2-Succinylbenzoate + H2O <=> (1R,6R)-6-Hydroxy-2-succinylcyclohexa-2,4-diene-1-carboxylate (R04031, EC 4.2.1.113). Catalysed by o-succinylbenzoate synthase: menC (LM1816_16970).
5. 2-Succinylbenzoate => 2-Succinylbenzoyl-CoA. ATP + 2-Succinylbenzoate + CoA <=> AMP + Diphosphate + 2-Succinylbenzoyl-CoA (R04030, EC 6.2.1.26). Catalysed by o-succinylbenzoate---CoA ligase: menE (LM1816_09757).
6. 2-Succinylbenzoyl-CoA => 1,4-Dihydroxy-2-naphthoyl-CoA. 2-Succinylbenzoyl-CoA <=> 1,4-Dihydroxy-2-naphthoyl-CoA + H2O (R07263, EC 4.1.3.36). Catalysed by naphthoate synthase: menB (LM1816_09762).
7. 1,4-Dihydroxy-2-naphthoyl-CoA => 1,4-Dihydroxy-2-naphthoate. 1,4-Dihydroxy-2-naphthoyl-CoA + H2O <=> 1,4-Dihydroxy-2-naphthoate + CoA (R07262, EC 3.1.2.28). Catalysed by 1,4-dihydroxy-2-naphthoyl-CoA hydrolase: LM1816_13740.
8. 1,4-Dihydroxy-2-naphthoate + all-trans-Polyprenyl diphosphate => Demethylmenaquinol. all-trans-Polyprenyl diphosphate + 1,4-Dihydroxy-2-naphthoate <=> Demethylmenaquinol + Diphosphate + CO2 (R10757, EC 2.5.1.74). Catalysed by 1,4-dihydroxy-2-naphthoate polyprenyltransferase: LM1816_09782.
9. Demethylmenaquinol => Menaquinol. Demethylmenaquinol + S-Adenosyl-L-methionine <=> Menaquinol + S-Adenosyl-L-homocysteine (R09736, EC 2.1.1.163). Catalysed by demethylmenaquinone methyltransferase / 2-methoxy-6-polyprenyl-1,4-benzoquinol methylase: menG (LM1816_11882).

Reaction sequence 3:
1. L-Glutamyl-tRNA(Glu) => (S)-4-Amino-5-oxopentanoate. L-Glutamyl-tRNA(Glu) + NADPH + H+ <=> (S)-4-Amino-5-oxopentanoate + tRNA(Glu) + NADP+ (R04109, EC 1.2.1.70). Catalysed by glutamyl-tRNA reductase: LM1816_06710.
2. (S)-4-Amino-5-oxopentanoate => 5-Aminolevulinate. 5-Aminolevulinate <=> (S)-4-Amino-5-oxopentanoate (R02272, EC 5.4.3.8). Catalysed by glutamate-1-semialdehyde 2,1-aminomutase: hemL (LM1816_06690), LM1816_07002.
3. 5-Aminolevulinate => Porphobilinogen. 2 5-Aminolevulinate <=> Porphobilinogen + 2 H2O (R00036, EC 4.2.1.24). Catalysed by porphobilinogen synthase: hemB (LM1816_06695).
4. Porphobilinogen => Hydroxymethylbilane. 4 Porphobilinogen + H2O <=> Hydroxymethylbilane + 4 Ammonia (R00084, EC 2.5.1.61). Catalysed by hydroxymethylbilane synthase: hemC (LM1816_06705).
5. Hydroxymethylbilane => Uroporphyrinogen III. Hydroxymethylbilane <=> Uroporphyrinogen III + H2O (R03165, EC 4.2.1.75). Catalysed by uroporphyrinogen-III synthase: LM1816_06700; uroporphyrinogen III methyltransferase / synthase: cobA.
6. Uroporphyrinogen III => Coproporphyrinogen III. Uroporphyrinogen III <=> Coproporphyrinogen III + 4 CO2 (R03197, EC 4.1.1.37). Catalysed by uroporphyrinogen decarboxylase: hemE (LM1816_10257).
7. Coproporphyrinogen III => Coproporphyrin III. Coproporphyrinogen III + 3 Oxygen <=> Coproporphyrin III + 3 Hydrogen peroxide (R04178, EC 1.3.3.15). Catalysed by protoporphyrinogen/coproporphyrinogen III oxidase: LM1816_06845.
8. Coproporphyrin III => Fe-coproporphyrin III. Fe-coproporphyrin III + 2 H+ <=> Coproporphyrin III + Fe2+ (R11329, EC 4.99.1.9). Catalysed by protoporphyrin/coproporphyrin ferrochelatase: hemH (LM1816_10252).
9. Fe-coproporphyrin III => Heme. Fe-coproporphyrin III + 2 Hydrogen peroxide <=> Heme + 2 CO2 + 4 H2O (R11522, EC 1.3.98.5). Catalysed by hydrogen peroxide-dependent heme synthase: LM1816_07648.

Reaction sequence 4 (genes listed for only part of it):
1. GTP => Formamidopyrimidine nucleoside triphosphate. GTP + H2O <=> Formamidopyrimidine nucleoside triphosphate (R00428, EC 3.5.4.16). Catalysed by GTP cyclohydrolase IA: folE (LM1816_11892).
2. Formamidopyrimidine nucleoside triphosphate => 2,5-Diaminopyrimidine nucleoside triphosphate. Formamidopyrimidine nucleoside triphosphate + H2O <=> 2,5-Diaminopyrimidine nucleoside triphosphate + Formate (R05046, EC 3.5.4.16). Catalysed by GTP cyclohydrolase IA: folE.
3. 2,5-Diaminopyrimidine nucleoside triphosphate <=> 2,5-Diamino-6-(5'-triphosphoryl-3',4'-trihydroxy-2'-oxopentyl)-amino-4-oxopyrimidine (R05048, EC 3.5.4.16). Catalysed by GTP cyclohydrolase IA: folE.
4. 2,5-Diamino-6-(5'-triphosphoryl-3',4'-trihydroxy-2'-oxopentyl)-amino-4-oxopyrimidine => 7,8-Dihydroneopterin 3'-triphosphate. 7,8-Dihydroneopterin 3'-triphosphate + H2O <=> 2,5-Diamino-6-(5'-triphosphoryl-3',4'-trihydroxy-2'-oxopentyl)-amino-4-oxopyrimidine (R04639, EC 3.5.4.16). Catalysed by GTP cyclohydrolase IA: folE.
5. 7,8-Dihydroneopterin 3'-triphosphate => Dihydroneopterin phosphate. 7,8-Dihydroneopterin 3'-triphosphate + H2O <=> Dihydroneopterin phosphate + Diphosphate (R04638, EC 3.6.1.67). Catalysed by dihydroneopterin triphosphate diphosphatase: LM1816_02557.
6. Dihydroneopterin phosphate => 7,8-Dihydroneopterin. Reaction R04621.
7. 7,8-Dihydroneopterin => 6-(Hydroxymethyl)-7,8-dihydropterin. 7,8-Dihydroneopterin <=> Glycolaldehyde + 6-(Hydroxymethyl)-7,8-dihydropterin (R03504, EC 4.1.2.25). Catalysed by 7,8-dihydroneopterin aldolase/epimerase/oxygenase: folB (LM1816_04908).
8. 6-(Hydroxymethyl)-7,8-dihydropterin => 6-Hydroxymethyl-7,8-dihydropterin diphosphate. ATP + 6-(Hydroxymethyl)-7,8-dihydropterin <=> AMP + 6-Hydroxymethyl-7,8-dihydropterin diphosphate (R03503, EC 2.7.6.3). Catalysed by 2-amino-4-hydroxy-6-hydroxymethyldihydropteridine diphosphokinase: folK (LM1816_04913).
9. From the product of step 7: 6-(Hydroxymethyl)-7,8-dihydropterin => Dihydropteroate. 6-(Hydroxymethyl)-7,8-dihydropterin + 4-Aminobenzoate <=> Dihydropteroate + H2O (R03066, EC 2.5.1.15). Catalysed by dihydropteroate synthase: folP (LM1816_20230).
10. From the product of step 8: 6-Hydroxymethyl-7,8-dihydropterin diphosphate => Dihydropteroate. 6-Hydroxymethyl-7,8-dihydropterin diphosphate + 4-Aminobenzoate <=> Diphosphate + Dihydropteroate (R03067, EC 2.5.1.15). Catalysed by dihydropteroate synthase: folP.
11. Dihydropteroate => Dihydrofolate. ATP + Dihydropteroate + L-Glutamate <=> ADP + Orthophosphate + Dihydrofolate (R02237, EC 6.3.2.12, 6.3.2.17). Catalysed by dihydrofolate synthase / folylpolyglutamate synthase: LM1816_06680.
12. Dihydrofolate <=> Tetrahydrofolate. Tetrahydrofolate + NAD+ <=> Dihydrofolate + NADH + H+ (R00936, EC 1.5.1.3). Catalysed by dihydrofolate reductase: LM1816_11567. Alternatively: Tetrahydrofolate + NADP+ <=> Dihydrofolate + NADPH + H+ (R00939, EC 1.5.1.3). Catalysed by dihydrofolate reductase: LM1816_11567.

Reaction sequence 5:
1. UMP <=> UDP. ATP + UMP <=> ADP + UDP (R00158, EC 2.7.4.22). Catalysed by uridylate kinase: LM1816_15222.
2. UDP <=> UTP. ATP + UDP <=> ADP + UTP (R00156, EC 2.7.4.6). Catalysed by nucleoside-diphosphate kinase: LM1816_11872.
3. UTP => CTP. ATP + UTP + Ammonia <=> ADP + Orthophosphate + CTP (R00571, EC 6.3.4.2). Catalysed by CTP synthase: LM1816_15942. Alternatively: ATP + UTP + L-Glutamine + H2O <=> ADP + Orthophosphate + CTP + L-Glutamate (R00573, EC 6.3.4.2). Catalysed by CTP synthase: LM1816_15942.
4. CTP <=> CDP. ATP + CDP <=> ADP + CTP (R00570, EC 2.7.4.6). Catalysed by nucleoside-diphosphate kinase: LM1816_11872.

Reaction sequence 6:
1. L-Aspartate => Iminoaspartate. L-Aspartate + Oxygen <=> Iminoaspartate + Hydrogen peroxide (R00481, EC 1.4.3.16). Catalysed by L-aspartate oxidase: nadB (LM1816_17415).
2. Iminoaspartate => Quinolinate. Quinolinate + 2 H2O + Orthophosphate <=> Iminoaspartate + Glycerone phosphate (R04292, EC 2.5.1.72). Catalysed by quinolinate synthase: nadA (LM1816_12382).
3. Quinolinate => Nicotinate D-ribonucleotide. Nicotinate D-ribonucleotide + Diphosphate + CO2 <=> Quinolinate + 5-Phospho-alpha-D-ribose 1-diphosphate (R03348, EC 2.4.2.19). Catalysed by nicotinate-nucleotide pyrophosphorylase (carboxylating): nadC (LM1816_12377).
4. Nicotinate D-ribonucleotide => Deamino-NAD+. ATP + Nicotinate D-ribonucleotide <=> Diphosphate + Deamino-NAD+ (R03005, EC 2.7.7.18). Catalysed by nicotinate-nucleotide adenylyltransferase: LM1816_06330.
5. Deamino-NAD+ => NAD+. ATP + Deamino-NAD+ + Ammonia <=> AMP + Diphosphate + NAD+ (R00189, EC 6.3.1.5). Catalysed by NAD+ synthase: nadE (LM1816_14257).

Reaction sequence 7:
1. L-Valine <=> 3-Methyl-2-oxobutanoic acid. L-Valine + 2-Oxoglutarate <=> 3-Methyl-2-oxobutanoic acid + L-Glutamate (R01214, EC 2.6.1.42). Catalysed by branched-chain amino acid aminotransferase: LM1816_14372.
2. 3-Methyl-2-oxobutanoic acid => 2-Dehydropantoate. 5,10-Methylenetetrahydrofolate + 3-Methyl-2-oxobutanoic acid + H2O <=> Tetrahydrofolate + 2-Dehydropantoate (R01226, EC 2.1.2.11). Catalysed by 3-methyl-2-oxobutanoate hydroxymethyltransferase: panB (LM1816_11732).
3. 2-Dehydropantoate => (R)-Pantoate. (R)-Pantoate + NADP+ <=> 2-Dehydropantoate + NADPH + H+ (R02472, EC 1.1.1.169). Catalysed by 2-dehydropantoate 2-reductase: LM1816_01237.
4. New starting compound: L-Aspartate => beta-Alanine. L-Aspartate <=> beta-Alanine + CO2 (R00489, EC 4.1.1.11). Catalysed by aspartate 1-decarboxylase: LM1816_11717.
5. (R)-Pantoate + beta-Alanine => Pantothenate. ATP + (R)-Pantoate + beta-Alanine <=> AMP + Diphosphate + Pantothenate (R02473, EC 6.3.2.1). Catalysed by pantoate--beta-alanine ligase: LM1816_11722.

Reaction sequence 8:
1. Pantothenate => D-4'-Phosphopantothenate. ATP + Pantothenate <=> ADP + D-4'-Phosphopantothenate (R03018, EC 2.7.1.33). Catalysed by type I pantothenate kinase: LM1816_12952; type III pantothenate kinase: LM1816_04883.
2. D-4'-Phosphopantothenate => (R)-4'-Phosphopantothenoyl-L-cysteine. CTP + D-4'-Phosphopantothenate + L-Cysteine <=> CMP + Diphosphate + (R)-4'-Phosphopantothenoyl-L-cysteine (R04231, EC 6.3.2.5). Catalysed by phosphopantothenoylcysteine decarboxylase / phosphopantothenate---cysteine ligase: coaBC (LM1816_11312).
3. (R)-4'-Phosphopantothenoyl-L-cysteine => Pantetheine 4'-phosphate. (R)-4'-Phosphopantothenoyl-L-cysteine <=> Pantetheine 4'-phosphate + CO2 (R03269, EC 4.1.1.36). Catalysed by phosphopantothenoylcysteine decarboxylase / phosphopantothenate---cysteine ligase: coaBC.
4. Pantetheine 4'-phosphate => Dephospho-CoA. ATP + Pantetheine 4'-phosphate <=> Diphosphate + Dephospho-CoA (R03035, EC 2.7.7.3). Catalysed by pantetheine-phosphate adenylyltransferase: coaD (LM1816_13237).
5. Dephospho-CoA => CoA. ATP + Dephospho-CoA <=> ADP + CoA (R00130, EC 2.7.1.24). Catalysed by dephospho-CoA kinase: LM1816_06740.

Reaction sequence 9:
1. GTP => (8S)-3',8-Cyclo-7,8-dihydroguanosine 5'-triphosphate. GTP + S-Adenosyl-L-methionine + Reduced acceptor <=> (8S)-3',8-Cyclo-7,8-dihydroguanosine 5'-triphosphate + 5'-Deoxyadenosine + L-Methionine + Acceptor (R09394, EC 4.1.99.22). Catalysed by GTP 3',8-cyclase: moaA (LM1816_12502).
2. (8S)-3',8-Cyclo-7,8-dihydroguanosine 5'-triphosphate => Precursor Z. (8S)-3',8-Cyclo-7,8-dihydroguanosine 5'-triphosphate + H2O <=> Precursor Z + Diphosphate (R11372, EC 4.6.1.17). Catalysed by cyclic pyranopterin monophosphate synthase: moaC (LM1816_16205).
3. Precursor Z => Molybdopterin. Precursor Z + 2 Thiocarboxy-[sulfur-carrier protein] <=> Molybdopterin + 2 Sulfur-carrier protein (R09395, EC 2.8.1.12). Catalysed by molybdopterin synthase catalytic subunit: LM1816_12482.
4. Molybdopterin => Adenylated molybdopterin. ATP + Molybdopterin <=> Diphosphate + Adenylated molybdopterin (R09726, EC 2.7.7.75). Catalysed by molybdopterin adenylyltransferase: LM1816_12507.
5. Adenylated molybdopterin => Molybdoenzyme molybdenum cofactor. Adenylated molybdopterin + Molybdate <=> Molybdoenzyme molybdenum cofactor + AMP + H2O (R09735, EC 2.10.1.1). Catalysed by molybdopterin molybdotransferase: LM1816_16210.

Reaction sequence 10:
1. IMP => N6-(1,2-Dicarboxyethyl)-AMP. GTP + IMP + L-Aspartate <=> GDP + Orthophosphate + N6-(1,2-Dicarboxyethyl)-AMP (R01135, EC 6.3.4.4). Catalysed by adenylosuccinate synthase: LM1816_03797.
2. N6-(1,2-Dicarboxyethyl)-AMP => AMP. N6-(1,2-Dicarboxyethyl)-AMP <=> Fumarate + AMP (R01083, EC 4.3.2.2). Catalysed by adenylosuccinate lyase: purB (LM1816_07467).
3. AMP => ADP. ATP + AMP <=> 2 ADP (R00127, EC 2.7.4.3). Catalysed by adenylate kinase: LM1816_02062.
4. ADP => ATP. ATP + NDP <=> ADP + Nucleoside triphosphate (R00331, EC 2.7.4.6). Catalysed by nucleoside-diphosphate kinase: LM1816_11872.

Reaction sequence 11:
1. Tetrahydrofolate => 5,10-Methylenetetrahydrofolate. 5,10-Methylenetetrahydrofolate + Glycine + H2O <=> Tetrahydrofolate + L-Serine (R00945, EC 2.1.2.1). Catalysed by glycine hydroxymethyltransferase: LM1816_19700.
2. 5,10-Methylenetetrahydrofolate <=> 5,10-Methenyltetrahydrofolate. 5,10-Methylenetetrahydrofolate + NADP+ <=> 5,10-Methenyltetrahydrofolate + NADPH (R01220, EC 1.5.1.5). Catalysed by methylenetetrahydrofolate dehydrogenase (NADP+) / methenyltetrahydrofolate cyclohydrolase: folD (LM1816_15487).
3. 5,10-Methenyltetrahydrofolate <=> 10-Formyltetrahydrofolate. 5,10-Methenyltetrahydrofolate + H2O <=> 10-Formyltetrahydrofolate + H+ (R01655, EC 3.5.4.9). Catalysed by methylenetetrahydrofolate dehydrogenase (NADP+) / methenyltetrahydrofolate cyclohydrolase: folD.
4. 10-Formyltetrahydrofolate => Tetrahydrofolate. Tetrahydrofolate + Formate + ATP <=> ADP + Orthophosphate + 10-Formyltetrahydrofolate (R00943, EC 6.3.4.3). Catalysed by formate--tetrahydrofolate ligase: LM1816_11587.

Reaction sequence 12:
1. L-Glutamate => L-Glutamyl-tRNA(Glu). tRNA(Glu) + L-Glutamate + ATP <=> L-Glutamyl-tRNA(Glu) + Diphosphate + AMP (R05578, EC 6.1.1.24). Catalysed by nondiscriminating glutamyl-tRNA synthetase: LM1816_08865.
2. L-Glutamyl-tRNA(Glu) => (S)-4-Amino-5-oxopentanoate. Reaction R04109 (LM1816_06710), as in step 1 of reaction sequence 3.
3. (S)-4-Amino-5-oxopentanoate => 5-Aminolevulinate. Reaction R02272 (hemL, LM1816_07002), as in step 2 of reaction sequence 3.
4. 5-Aminolevulinate => Porphobilinogen. Reaction R00036 (hemB), as in step 3 of reaction sequence 3.
5. Porphobilinogen => Hydroxymethylbilane. Reaction R00084 (hemC), as in step 4 of reaction sequence 3.
6. Hydroxymethylbilane => Uroporphyrinogen III. Reaction R03165 (LM1816_06700, cobA), as in step 5 of reaction sequence 3.
7. Uroporphyrinogen III => Coproporphyrinogen III. Reaction R03197 (hemE), as in step 6 of reaction sequence 3.
8. Coproporphyrinogen III => Protoporphyrinogen IX. Coproporphyrinogen III + 2 S-Adenosyl-L-methionine <=> Protoporphyrinogen IX + 2 CO2 + 2 L-Methionine + 2 5'-Deoxyadenosine (R06895, EC 1.3.98.3). Catalysed by oxygen-independent coproporphyrinogen III oxidase: LM1816_06260.
9. Protoporphyrinogen IX => Protoporphyrin. Protoporphyrinogen IX + 3 Oxygen <=> Protoporphyrin + 3 Hydrogen peroxide (R03222, EC 1.3.3.4). Catalysed by protoporphyrinogen/coproporphyrinogen III oxidase: LM1816_06845.
10. Protoporphyrin => Heme. Protoporphyrin + Fe2+ <=> Heme + 2 H+ (R00310, EC 4.98.1.1). Catalysed by protoporphyrin/coproporphyrin ferrochelatase: hemH.

The pathway described above: Biosynthesis of cofactors - Listeria monocytogenes J1-220 (serotype 4b)
KEGG pathway lmoz01240
Class: Pathway map
